Metabolic pathways - Paludibacter propionicigenes (part 1 of 6)
KEGG pathway ppn01100
Organism: Paludibacter propionicigenes (Prokaryotes > Bacteria > Bacteroidota > Paludibacter)
Derived from the reference map by orthology, which does not show that the pathway is active here.
Class: Pathway map

## Fatty acid biosynthesis, elongation (module M00083, complete in this genome)
1. Acetyl-[acyl-carrier protein] + Malonyl-[acyl-carrier protein] <=> Acetoacetyl-[acp]. Acetyl-[acyl-carrier protein] + Malonyl-[acyl-carrier protein] <=> Acetoacetyl-[acp] + CO2 + Acyl-carrier protein (R04355, EC 2.3.1.179). Catalysed by 3-oxoacyl-[acyl-carrier-protein] synthase II: Palpr_2155.
2. Acetoacetyl-[acp] <=> (3R)-3-Hydroxybutanoyl-[acyl-carrier protein]. (3R)-3-Hydroxybutanoyl-[acyl-carrier protein] + NADP+ <=> Acetoacetyl-[acp] + NADPH + H+ (R04533, EC 1.1.1.100). Catalysed by 3-oxoacyl-[acyl-carrier protein] reductase: Palpr_0380.
3. (3R)-3-Hydroxybutanoyl-[acyl-carrier protein] <=> But-2-enoyl-[acyl-carrier protein]. (3R)-3-Hydroxybutanoyl-[acyl-carrier protein] <=> But-2-enoyl-[acyl-carrier protein] + H2O (R04428, EC 4.2.1.59). Catalysed by UDP-3-O-[3-hydroxymyristoyl] N-acetylglucosamine deacetylase / 3-hydroxyacyl-[acyl-carrier-protein] dehydratase: Palpr_2426.
4. But-2-enoyl-[acyl-carrier protein] <=> Butyryl-[acp]. Butyryl-[acp] + NAD+ <=> But-2-enoyl-[acyl-carrier protein] + NADH + H+ (R04429, EC 1.3.1.9). Catalysed by enoyl-[acyl-carrier protein] reductase I: Palpr_1739. Alternatively: Butyryl-[acp] + NADP+ <=> But-2-enoyl-[acyl-carrier protein] + NADPH + H+ (R04430, EC 1.3.1.10). Catalysed by enoyl-[acyl-carrier protein] reductase I: Palpr_1739.
5. Butyryl-[acp] + Malonyl-[acyl-carrier protein] <=> 3-Oxohexanoyl-[acp]. Butyryl-[acp] + Malonyl-[acyl-carrier protein] <=> 3-Oxohexanoyl-[acp] + CO2 + Acyl-carrier protein (R04952, EC 2.3.1.179). Catalysed by 3-oxoacyl-[acyl-carrier-protein] synthase II: Palpr_2155.
6. 3-Oxohexanoyl-[acp] <=> (3R)-3-Hydroxyhexanoyl-[acyl-carrier protein]. (3R)-3-Hydroxyhexanoyl-[acyl-carrier protein] + NADP+ <=> 3-Oxohexanoyl-[acp] + NADPH + H+ (R04953, EC 1.1.1.100). Catalysed by 3-oxoacyl-[acyl-carrier protein] reductase: Palpr_0380.
7. (3R)-3-Hydroxyhexanoyl-[acyl-carrier protein] <=> trans-Hex-2-enoyl-[acp]. (3R)-3-Hydroxyhexanoyl-[acyl-carrier protein] <=> trans-Hex-2-enoyl-[acp] + H2O (R04954, EC 4.2.1.59). Catalysed by UDP-3-O-[3-hydroxymyristoyl] N-acetylglucosamine deacetylase / 3-hydroxyacyl-[acyl-carrier-protein] dehydratase: Palpr_2426.
8. trans-Hex-2-enoyl-[acp] <=> Hexanoyl-[acp]. Hexanoyl-[acp] + NAD+ <=> trans-Hex-2-enoyl-[acp] + NADH + H+ (R04955, EC 1.3.1.9). Catalysed by enoyl-[acyl-carrier protein] reductase I: Palpr_1739. Alternatively: Hexanoyl-[acp] + NADP+ <=> trans-Hex-2-enoyl-[acp] + NADPH + H+ (R04956, EC 1.3.1.10). Catalysed by enoyl-[acyl-carrier protein] reductase I: Palpr_1739.
9. Hexanoyl-[acp] + Malonyl-[acyl-carrier protein] <=> 3-Oxooctanoyl-[acp]. Hexanoyl-[acp] + Malonyl-[acyl-carrier protein] <=> 3-Oxooctanoyl-[acp] + CO2 + Acyl-carrier protein (R04957, EC 2.3.1.179). Catalysed by 3-oxoacyl-[acyl-carrier-protein] synthase II: Palpr_2155.
10. 3-Oxooctanoyl-[acp] <=> (3R)-3-Hydroxyoctanoyl-[acyl-carrier protein]. (3R)-3-Hydroxyoctanoyl-[acyl-carrier protein] + NADP+ <=> 3-Oxooctanoyl-[acp] + NADPH + H+ (R04536, EC 1.1.1.100). Catalysed by 3-oxoacyl-[acyl-carrier protein] reductase: Palpr_0380.
11. (3R)-3-Hydroxyoctanoyl-[acyl-carrier protein] <=> trans-Oct-2-enoyl-[acp]. (3R)-3-Hydroxyoctanoyl-[acyl-carrier protein] <=> trans-Oct-2-enoyl-[acp] + H2O (R04537, EC 4.2.1.59). Catalysed by UDP-3-O-[3-hydroxymyristoyl] N-acetylglucosamine deacetylase / 3-hydroxyacyl-[acyl-carrier-protein] dehydratase: Palpr_2426.
12. trans-Oct-2-enoyl-[acp] <=> Octanoyl-[acp]. Octanoyl-[acp] + NAD+ <=> trans-Oct-2-enoyl-[acp] + NADH + H+ (R04958, EC 1.3.1.9). Catalysed by enoyl-[acyl-carrier protein] reductase I: Palpr_1739. Alternatively: Octanoyl-[acp] + NADP+ <=> trans-Oct-2-enoyl-[acp] + NADPH + H+ (R04959, EC 1.3.1.10). Catalysed by enoyl-[acyl-carrier protein] reductase I: Palpr_1739.
13. Octanoyl-[acp] + Malonyl-[acyl-carrier protein] <=> 3-Oxodecanoyl-[acp]. Octanoyl-[acp] + Malonyl-[acyl-carrier protein] <=> 3-Oxodecanoyl-[acp] + CO2 + Acyl-carrier protein (R04960, EC 2.3.1.179). Catalysed by 3-oxoacyl-[acyl-carrier-protein] synthase II: Palpr_2155.
14. 3-Oxodecanoyl-[acp] <=> (3R)-3-Hydroxydecanoyl-[acyl-carrier protein]. (3R)-3-Hydroxydecanoyl-[acyl-carrier protein] + NADP+ <=> 3-Oxodecanoyl-[acp] + NADPH (R04534, EC 1.1.1.100). Catalysed by 3-oxoacyl-[acyl-carrier protein] reductase: Palpr_0380.
15. (3R)-3-Hydroxydecanoyl-[acyl-carrier protein] <=> trans-Dec-2-enoyl-[acp]. (3R)-3-Hydroxydecanoyl-[acyl-carrier protein] <=> trans-Dec-2-enoyl-[acp] + H2O (R04535, EC 4.2.1.59). Catalysed by UDP-3-O-[3-hydroxymyristoyl] N-acetylglucosamine deacetylase / 3-hydroxyacyl-[acyl-carrier-protein] dehydratase: Palpr_2426.
16. trans-Dec-2-enoyl-[acp] <=> Decanoyl-[acp]. Decanoyl-[acp] + NAD+ <=> trans-Dec-2-enoyl-[acp] + NADH + H+ (R04961, EC 1.3.1.9). Catalysed by enoyl-[acyl-carrier protein] reductase I: Palpr_1739. Alternatively: Decanoyl-[acp] + NADP+ <=> trans-Dec-2-enoyl-[acp] + NADPH + H+ (R04962, EC 1.3.1.10). Catalysed by enoyl-[acyl-carrier protein] reductase I: Palpr_1739.
17. Decanoyl-[acp] + Malonyl-[acyl-carrier protein] <=> 3-Oxododecanoyl-[acp]. Decanoyl-[acp] + Malonyl-[acyl-carrier protein] <=> 3-Oxododecanoyl-[acp] + CO2 + Acyl-carrier protein (R04963, EC 2.3.1.179). Catalysed by 3-oxoacyl-[acyl-carrier-protein] synthase II: Palpr_2155.
18. 3-Oxododecanoyl-[acp] <=> (3R)-3-Hydroxydodecanoyl-[acyl-carrier protein]. (3R)-3-Hydroxydodecanoyl-[acyl-carrier protein] + NADP+ <=> 3-Oxododecanoyl-[acp] + NADPH + H+ (R04964, EC 1.1.1.100). Catalysed by 3-oxoacyl-[acyl-carrier protein] reductase: Palpr_0380.
19. (3R)-3-Hydroxydodecanoyl-[acyl-carrier protein] <=> trans-Dodec-2-enoyl-[acp]. (3R)-3-Hydroxydodecanoyl-[acyl-carrier protein] <=> trans-Dodec-2-enoyl-[acp] + H2O (R04965, EC 4.2.1.59). Catalysed by UDP-3-O-[3-hydroxymyristoyl] N-acetylglucosamine deacetylase / 3-hydroxyacyl-[acyl-carrier-protein] dehydratase: Palpr_2426.
20. trans-Dodec-2-enoyl-[acp] <=> Dodecanoyl-[acyl-carrier protein]. Dodecanoyl-[acyl-carrier protein] + NAD+ <=> trans-Dodec-2-enoyl-[acp] + NADH + H+ (R04724, EC 1.3.1.9). Catalysed by enoyl-[acyl-carrier protein] reductase I: Palpr_1739. Alternatively: Dodecanoyl-[acyl-carrier protein] + NADP+ <=> trans-Dodec-2-enoyl-[acp] + NADPH + H+ (R04725, EC 1.3.1.10). Catalysed by enoyl-[acyl-carrier protein] reductase I: Palpr_1739.
21. Dodecanoyl-[acyl-carrier protein] + Malonyl-[acyl-carrier protein] <=> 3-Oxotetradecanoyl-[acp]. Dodecanoyl-[acyl-carrier protein] + Malonyl-[acyl-carrier protein] <=> 3-Oxotetradecanoyl-[acp] + CO2 + Acyl-carrier protein (R04726, EC 2.3.1.179). Catalysed by 3-oxoacyl-[acyl-carrier-protein] synthase II: Palpr_2155.
22. 3-Oxotetradecanoyl-[acp] <=> (3R)-3-Hydroxytetradecanoyl-[acyl-carrier protein]. (3R)-3-Hydroxytetradecanoyl-[acyl-carrier protein] + NADP+ <=> 3-Oxotetradecanoyl-[acp] + NADPH + H+ (R04566, EC 1.1.1.100). Catalysed by 3-oxoacyl-[acyl-carrier protein] reductase: Palpr_0380.
23. (3R)-3-Hydroxytetradecanoyl-[acyl-carrier protein] <=> trans-Tetradec-2-enoyl-[acp]. (3R)-3-Hydroxytetradecanoyl-[acyl-carrier protein] <=> trans-Tetradec-2-enoyl-[acp] + H2O (R04568, EC 4.2.1.59). Catalysed by UDP-3-O-[3-hydroxymyristoyl] N-acetylglucosamine deacetylase / 3-hydroxyacyl-[acyl-carrier-protein] dehydratase: Palpr_2426.
24. trans-Tetradec-2-enoyl-[acp] <=> Tetradecanoyl-[acp]. Tetradecanoyl-[acp] + NAD+ <=> trans-Tetradec-2-enoyl-[acp] + NADH + H+ (R04966, EC 1.3.1.9). Catalysed by enoyl-[acyl-carrier protein] reductase I: Palpr_1739. Alternatively: Tetradecanoyl-[acp] + NADP+ <=> trans-Tetradec-2-enoyl-[acp] + NADPH + H+ (R04967, EC 1.3.1.10). Catalysed by enoyl-[acyl-carrier protein] reductase I: Palpr_1739.
25. Tetradecanoyl-[acp] + Malonyl-[acyl-carrier protein] <=> 3-Oxohexadecanoyl-[acp]. Tetradecanoyl-[acp] + Malonyl-[acyl-carrier protein] <=> 3-Oxohexadecanoyl-[acp] + CO2 + Acyl-carrier protein (R04968, EC 2.3.1.179). Catalysed by 3-oxoacyl-[acyl-carrier-protein] synthase II: Palpr_2155.
26. 3-Oxohexadecanoyl-[acp] <=> (3R)-3-Hydroxypalmitoyl-[acyl-carrier protein]. (3R)-3-Hydroxypalmitoyl-[acyl-carrier protein] + NADP+ <=> 3-Oxohexadecanoyl-[acp] + NADPH + H+ (R04543, EC 1.1.1.100). Catalysed by 3-oxoacyl-[acyl-carrier protein] reductase: Palpr_0380.
27. (3R)-3-Hydroxypalmitoyl-[acyl-carrier protein] <=> trans-Hexadec-2-enoyl-[acp]. (3R)-3-Hydroxypalmitoyl-[acyl-carrier protein] <=> trans-Hexadec-2-enoyl-[acp] + H2O (R04544, EC 4.2.1.59). Catalysed by UDP-3-O-[3-hydroxymyristoyl] N-acetylglucosamine deacetylase / 3-hydroxyacyl-[acyl-carrier-protein] dehydratase: Palpr_2426.
28. trans-Hexadec-2-enoyl-[acp] <=> Hexadecanoyl-[acp]. Hexadecanoyl-[acp] + NAD+ <=> trans-Hexadec-2-enoyl-[acp] + NADH + H+ (R04969, EC 1.3.1.9). Catalysed by enoyl-[acyl-carrier protein] reductase I: Palpr_1739. Alternatively: Hexadecanoyl-[acp] + NADP+ <=> trans-Hexadec-2-enoyl-[acp] + NADPH + H+ (R04970, EC 1.3.1.10). Catalysed by enoyl-[acyl-carrier protein] reductase I: Palpr_1739.

## Citrate cycle (TCA cycle, Krebs cycle) (module M00009, complete in this genome)
1. Acetyl-CoA + Oxaloacetate <=> Citrate. Citrate + CoA <=> Acetyl-CoA + H2O + Oxaloacetate (R00351, EC 2.3.3.1). Catalysed by citrate synthase: Palpr_1042.
2. Citrate <=> Isocitrate. Citrate <=> cis-Aconitate + H2O (R01325, EC 4.2.1.3). Catalysed by aconitate hydratase: Palpr_1041. Then: Isocitrate <=> cis-Aconitate + H2O (R01900, EC 4.2.1.3). Catalysed by aconitate hydratase: Palpr_1041. Alternatively: Citrate <=> Isocitrate (R01324, EC 4.2.1.3). Catalysed by aconitate hydratase: Palpr_1041.
3. Isocitrate <=> 2-Oxoglutarate. Isocitrate + NADP+ <=> Oxalosuccinate + NADPH + H+ (R01899, EC 1.1.1.42). Catalysed by isocitrate dehydrogenase: Palpr_1044. Then: Oxalosuccinate <=> 2-Oxoglutarate + CO2 (R00268, EC 1.1.1.42). Catalysed by isocitrate dehydrogenase: Palpr_1044. Alternatively: Isocitrate + NADP+ <=> 2-Oxoglutarate + CO2 + NADPH + H+ (R00267, EC 1.1.1.42). Catalysed by isocitrate dehydrogenase: Palpr_1044.
4. 2-Oxoglutarate + Enzyme N6-(lipoyl)lysine => [Dihydrolipoyllysine-residue succinyltransferase] S-succinyldihydrolipoyllysine. Reaction R00621 then R03316 or R01700. No gene is listed for this step.
5. [Dihydrolipoyllysine-residue succinyltransferase] S-succinyldihydrolipoyllysine => Succinyl-CoA + Enzyme N6-(dihydrolipoyl)lysine. Reaction R02570. No gene is listed for this step.
6. Enzyme N6-(dihydrolipoyl)lysine <=> Enzyme N6-(lipoyl)lysine. Enzyme N6-(dihydrolipoyl)lysine + NAD+ <=> Enzyme N6-(lipoyl)lysine + NADH + H+ (R07618, EC 1.8.1.4). Catalysed by dihydrolipoyl dehydrogenase: Palpr_2286.
Alternative to steps 4-5: 2-Oxoglutarate <=> Succinyl-CoA. 2 Reduced ferredoxin + Succinyl-CoA + CO2 + 2 H+ <=> 2 Oxidized ferredoxin + 2-Oxoglutarate + CoA (R01197, EC 1.2.7.11, 1.2.7.3). Catalysed by 2-oxoglutarate/2-oxoacid ferredoxin oxidoreductase subunit alpha: Palpr_0520, Palpr_1927; 2-oxoglutarate/2-oxoacid ferredoxin oxidoreductase subunit beta: Palpr_0519, Palpr_1928; 2-oxoglutarate ferredoxin oxidoreductase subunit delta: Palpr_0521; 2-oxoglutarate ferredoxin oxidoreductase subunit gamma: Palpr_0518.
7. Succinyl-CoA <=> Succinate. ATP + Succinate + CoA <=> ADP + Orthophosphate + Succinyl-CoA (R00405, EC 6.2.1.5). Catalysed by succinyl-CoA synthetase alpha subunit: Palpr_1415; succinyl-CoA synthetase beta subunit: Palpr_1414.
8. Succinate <=> Fumarate. Quinone + Succinate <=> Hydroquinone + Fumarate (R02164, EC 1.3.5.1). Catalysed by succinate dehydrogenase flavoprotein subunit: Palpr_2981; succinate dehydrogenase iron-sulfur subunit: Palpr_2983; succinate dehydrogenase cytochrome b subunit: Palpr_2980.
9. Fumarate <=> (S)-Malate. (S)-Malate <=> Fumarate + H2O (R01082, EC 4.2.1.2). Catalysed by fumarate hydratase, class I: Palpr_1879.
10. (S)-Malate <=> Oxaloacetate. (S)-Malate + NAD+ <=> Oxaloacetate + NADH + H+ (R00342, EC 1.1.1.37). Catalysed by malate dehydrogenase: Palpr_2611.

## Pentose phosphate pathway (Pentose phosphate cycle) (module M00004, complete in this genome)
1. beta-D-Glucose 6-phosphate <=> D-Glucono-1,5-lactone 6-phosphate. beta-D-Glucose 6-phosphate + NADP+ <=> D-Glucono-1,5-lactone 6-phosphate + NADPH + H+ (R02736, EC 1.1.1.363, 1.1.1.49). Catalysed by glucose-6-phosphate 1-dehydrogenase: Palpr_2270. Alternatively: beta-D-Glucose 6-phosphate + NAD+ <=> D-Glucono-1,5-lactone 6-phosphate + NADH + H+ (R10907, EC 1.1.1.363). Catalysed by glucose-6-phosphate 1-dehydrogenase: Palpr_2270.
2. D-Glucono-1,5-lactone 6-phosphate <=> 6-Phospho-D-gluconate. D-Glucono-1,5-lactone 6-phosphate + H2O <=> 6-Phospho-D-gluconate (R02035, EC 3.1.1.31). Catalysed by 6-phosphogluconolactonase: Palpr_2271; 6-phosphogluconolactonase: Palpr_1001.
3. 6-Phospho-D-gluconate <=> D-Ribulose 5-phosphate. 6-Phospho-D-gluconate + NADP+ <=> D-Ribulose 5-phosphate + CO2 + NADPH + H+ (R01528, EC 1.1.1.44). Catalysed by 6-phosphogluconate dehydrogenase: Palpr_0566. Alternatively: 6-Phospho-D-gluconate + NAD+ <=> D-Ribulose 5-phosphate + CO2 + NADH + H+ (R10221, EC 1.1.1.343). Catalysed by 6-phosphogluconate dehydrogenase: Palpr_0566.
4. D-Ribulose 5-phosphate <=> D-Xylulose 5-phosphate (R01529, EC 5.1.3.1). Catalysed by ribulose-phosphate 3-epimerase: Palpr_2747.
5. From the product of step 3: D-Ribulose 5-phosphate <=> D-Ribose 5-phosphate. D-Ribose 5-phosphate <=> D-Ribulose 5-phosphate (R01056, EC 5.3.1.6). Catalysed by ribose 5-phosphate isomerase B: Palpr_2218.
6. D-Ribose 5-phosphate + D-Xylulose 5-phosphate <=> Sedoheptulose 7-phosphate + D-Glyceraldehyde 3-phosphate. Sedoheptulose 7-phosphate + D-Glyceraldehyde 3-phosphate <=> D-Ribose 5-phosphate + D-Xylulose 5-phosphate (R01641, EC 2.2.1.1). Catalysed by transketolase: Palpr_0214.
7. Sedoheptulose 7-phosphate + D-Glyceraldehyde 3-phosphate <=> D-Erythrose 4-phosphate + D-Fructose 6-phosphate (R08575, EC 2.2.1.2). Catalysed by transaldolase: Palpr_2309.
8. D-Erythrose 4-phosphate + D-Xylulose 5-phosphate <=> D-Fructose 6-phosphate + D-Glyceraldehyde 3-phosphate. D-Fructose 6-phosphate + D-Glyceraldehyde 3-phosphate <=> D-Erythrose 4-phosphate + D-Xylulose 5-phosphate (R01067, EC 2.2.1.1). Catalysed by transketolase: Palpr_0214.
9. D-Fructose 6-phosphate <=> alpha-D-Glucose 6-phosphate. alpha-D-Glucose 6-phosphate <=> D-Fructose 6-phosphate (R13199, EC 5.3.1.9). Catalysed by glucose-6-phosphate isomerase: Palpr_3045.
10. alpha-D-Glucose 6-phosphate <=> beta-D-Glucose 6-phosphate (R02739, EC 5.3.1.9). Catalysed by glucose-6-phosphate isomerase: Palpr_3045.

## Valine/isoleucine biosynthesis, pyruvate => valine / 2-oxobutanoate => isoleucine (module M00019, complete in this genome)
1. Pyruvate <=> (S)-2-Acetolactate. (S)-2-Acetolactate + CO2 <=> 2 Pyruvate (R00226, EC 2.2.1.6). Catalysed by acetolactate synthase I/II/III large subunit: Palpr_0137; acetolactate synthase I/III small subunit: Palpr_0138.
2. (S)-2-Acetolactate <=> 3-Hydroxy-3-methyl-2-oxobutanoic acid (R05071, EC 1.1.1.86). Catalysed by ketol-acid reductoisomerase: Palpr_0140.
3. 3-Hydroxy-3-methyl-2-oxobutanoic acid => (R)-2,3-Dihydroxy-3-methylbutanoate. (R)-2,3-Dihydroxy-3-methylbutanoate + NADP+ <=> 3-Hydroxy-3-methyl-2-oxobutanoic acid + NADPH + H+ (R04440, EC 1.1.1.86). Catalysed by ketol-acid reductoisomerase: Palpr_0140.
Alternative to steps 2-3: (S)-2-Acetolactate => (R)-2,3-Dihydroxy-3-methylbutanoate. (R)-2,3-Dihydroxy-3-methylbutanoate + NADP+ <=> (S)-2-Acetolactate + NADPH + H+ (R04439, EC 1.1.1.86). Catalysed by ketol-acid reductoisomerase: Palpr_0140.
4. (R)-2,3-Dihydroxy-3-methylbutanoate <=> 3-Methyl-2-oxobutanoic acid. (R)-2,3-Dihydroxy-3-methylbutanoate <=> 3-Methyl-2-oxobutanoic acid + H2O (R04441, EC 4.2.1.9). Catalysed by dihydroxy-acid dehydratase: Palpr_0136.
5. 3-Methyl-2-oxobutanoic acid <=> L-Valine. L-Valine + 2-Oxoglutarate <=> 3-Methyl-2-oxobutanoic acid + L-Glutamate (R01214, EC 2.6.1.42). Catalysed by branched-chain amino acid aminotransferase: Palpr_1511.
6. New starting compound: 2-Oxobutanoate <=> (S)-2-Aceto-2-hydroxybutanoate. Pyruvate + 2-Oxobutanoate <=> (S)-2-Aceto-2-hydroxybutanoate + CO2 (R08648, EC 2.2.1.6). Catalysed by acetolactate synthase I/II/III large subunit: Palpr_0137; acetolactate synthase I/III small subunit: Palpr_0138.
7. (S)-2-Aceto-2-hydroxybutanoate <=> (R)-3-Hydroxy-3-methyl-2-oxopentanoate (R05069, EC 1.1.1.86). Catalysed by ketol-acid reductoisomerase: Palpr_0140.
8. (R)-3-Hydroxy-3-methyl-2-oxopentanoate => (R)-2,3-Dihydroxy-3-methylpentanoate. (R)-2,3-Dihydroxy-3-methylpentanoate + NADP+ <=> (R)-3-Hydroxy-3-methyl-2-oxopentanoate + NADPH + H+ (R05068, EC 1.1.1.86). Catalysed by ketol-acid reductoisomerase: Palpr_0140.
9. (R)-2,3-Dihydroxy-3-methylpentanoate <=> (S)-3-Methyl-2-oxopentanoic acid. (R)-2,3-Dihydroxy-3-methylpentanoate <=> (S)-3-Methyl-2-oxopentanoic acid + H2O (R05070, EC 4.2.1.9). Catalysed by dihydroxy-acid dehydratase: Palpr_0136.
10. (S)-3-Methyl-2-oxopentanoic acid <=> L-Isoleucine. L-Isoleucine + 2-Oxoglutarate <=> (S)-3-Methyl-2-oxopentanoic acid + L-Glutamate (R02199, EC 2.6.1.42). Catalysed by branched-chain amino acid aminotransferase: Palpr_1511.

## Histidine biosynthesis, PRPP => histidine (module M00026, complete in this genome)
1. 5-Phospho-alpha-D-ribose 1-diphosphate <=> 1-(5-Phospho-D-ribosyl)-ATP. 1-(5-Phospho-D-ribosyl)-ATP + Diphosphate <=> ATP + 5-Phospho-alpha-D-ribose 1-diphosphate (R01071, EC 2.4.2.17). Catalysed by ATP phosphoribosyltransferase: Palpr_1208.
2. 1-(5-Phospho-D-ribosyl)-ATP <=> Phosphoribosyl-AMP. 1-(5-Phospho-D-ribosyl)-ATP + H2O <=> Phosphoribosyl-AMP + Diphosphate (R04035, EC 3.6.1.31). Catalysed by phosphoribosyl-AMP cyclohydrolase / phosphoribosyl-ATP pyrophosphohydrolase: phosphoribosyl-AMP cyclohydrolase (Palpr_0857).
3. Phosphoribosyl-AMP <=> 5-(5-Phospho-D-ribosylaminoformimino)-1-(5-phosphoribosyl)-imidazole-4-carboxamide. Phosphoribosyl-AMP + H2O <=> 5-(5-Phospho-D-ribosylaminoformimino)-1-(5-phosphoribosyl)-imidazole-4-carboxamide (R04037, EC 3.5.4.19). Catalysed by phosphoribosyl-AMP cyclohydrolase / phosphoribosyl-ATP pyrophosphohydrolase: phosphoribosyl-AMP cyclohydrolase.
4. 5-(5-Phospho-D-ribosylaminoformimino)-1-(5-phosphoribosyl)-imidazole-4-carboxamide <=> N-(5'-Phospho-D-1'-ribulosylformimino)-5-amino-1-(5''-phospho-D-ribosyl)-4-imidazolecarboxamide (R04640, EC 5.3.1.16). Catalysed by phosphoribosylformimino-5-aminoimidazole carboxamide ribotide isomerase: Palpr_0743.
5. N-(5'-Phospho-D-1'-ribulosylformimino)-5-amino-1-(5''-phospho-D-ribosyl)-4-imidazolecarboxamide <=> D-erythro-1-(Imidazol-4-yl)glycerol 3-phosphate. N-(5'-Phospho-D-1'-ribulosylformimino)-5-amino-1-(5''-phospho-D-ribosyl)-4-imidazolecarboxamide + L-Glutamine <=> D-erythro-1-(Imidazol-4-yl)glycerol 3-phosphate + 1-(5'-Phosphoribosyl)-5-amino-4-imidazolecarboxamide + L-Glutamate (R04558, EC 4.3.2.10). Catalysed by imidazole glycerol-phosphate synthase subunit HisF: Palpr_1159; imidazole glycerol-phosphate synthase subunit HisH: Palpr_1300.
6. D-erythro-1-(Imidazol-4-yl)glycerol 3-phosphate <=> 3-(Imidazol-4-yl)-2-oxopropyl phosphate. D-erythro-1-(Imidazol-4-yl)glycerol 3-phosphate <=> 3-(Imidazol-4-yl)-2-oxopropyl phosphate + H2O (R03457, EC 4.2.1.19). Catalysed by imidazoleglycerol-phosphate dehydratase / histidinol-phosphatase: Palpr_1349.
7. 3-(Imidazol-4-yl)-2-oxopropyl phosphate <=> L-Histidinol phosphate. L-Histidinol phosphate + 2-Oxoglutarate <=> 3-(Imidazol-4-yl)-2-oxopropyl phosphate + L-Glutamate (R03243, EC 2.6.1.9). Catalysed by histidinol-phosphate aminotransferase: Palpr_3041.
8. L-Histidinol phosphate <=> L-Histidinol. L-Histidinol phosphate + H2O <=> L-Histidinol + Orthophosphate (R03013, EC 3.1.3.15). Catalysed by imidazoleglycerol-phosphate dehydratase / histidinol-phosphatase: Palpr_1349; histidinol-phosphatase (PHP family): Palpr_0756.
9. L-Histidinol <=> L-Histidinal. L-Histidinol + NAD+ <=> L-Histidinal + NADH + H+ (R03012, EC 1.1.1.23). Catalysed by histidinol dehydrogenase: Palpr_3042.
10. L-Histidinal <=> L-Histidine. L-Histidinal + H2O + NAD+ <=> L-Histidine + NADH + H+ (R01163, EC 1.1.1.23). Catalysed by histidinol dehydrogenase: Palpr_3042.

## Glycolysis (Embden-Meyerhof pathway), glucose => pyruvate (module M00001, complete in this genome)
1. alpha-D-Glucose <=> alpha-D-Glucose 6-phosphate. ATP + alpha-D-Glucose <=> ADP + alpha-D-Glucose 6-phosphate (R01786, EC 2.7.1.2). Catalysed by glucokinase: Palpr_0175.
2. alpha-D-Glucose 6-phosphate <=> D-Fructose 6-phosphate. Reaction R13199 (Palpr_3045), as in step 9 of module M00004.
3. D-Fructose 6-phosphate <=> D-Fructose 1,6-bisphosphate. ATP + D-Fructose 6-phosphate <=> ADP + D-Fructose 1,6-bisphosphate (R00756, EC 2.7.1.11). Catalysed by 6-phosphofructokinase 1: Palpr_2798.
4. D-Fructose 1,6-bisphosphate <=> Glycerone phosphate + D-Glyceraldehyde 3-phosphate (R01068, EC 4.1.2.13). Catalysed by fructose-bisphosphate aldolase, class II: Palpr_1919, Palpr_1922.
5. Glycerone phosphate <=> D-Glyceraldehyde 3-phosphate. D-Glyceraldehyde 3-phosphate <=> Glycerone phosphate (R01015, EC 5.3.1.1). Catalysed by triosephosphate isomerase (TIM): Palpr_1264.
6. D-Glyceraldehyde 3-phosphate <=> 3-Phospho-D-glyceroyl phosphate. D-Glyceraldehyde 3-phosphate + Orthophosphate + NAD+ <=> 3-Phospho-D-glyceroyl phosphate + NADH + H+ (R01061, EC 1.2.1.12). Catalysed by glyceraldehyde 3-phosphate dehydrogenase (phosphorylating): Palpr_1378.
7. 3-Phospho-D-glyceroyl phosphate <=> 3-Phospho-D-glycerate. ATP + 3-Phospho-D-glycerate <=> ADP + 3-Phospho-D-glyceroyl phosphate (R01512, EC 2.7.2.3). Catalysed by phosphoglycerate kinase: Palpr_2610.
8. 3-Phospho-D-glycerate <=> 2-Phospho-D-glycerate. 2-Phospho-D-glycerate <=> 3-Phospho-D-glycerate (R01518, EC 5.4.2.12). Catalysed by 2,3-bisphosphoglycerate-independent phosphoglycerate mutase: Palpr_1746; 2,3-bisphosphoglycerate-independent phosphoglycerate mutase: Palpr_2750.
9. 2-Phospho-D-glycerate <=> Phosphoenolpyruvate. 2-Phospho-D-glycerate <=> Phosphoenolpyruvate + H2O (R00658, EC 4.2.1.11). Catalysed by enolase 1/2/3: Palpr_1047.
10. Phosphoenolpyruvate <=> Pyruvate. ATP + Pyruvate <=> ADP + Phosphoenolpyruvate (R00200, EC 2.7.1.40). Catalysed by pyruvate kinase: Palpr_2245.

## Heme biosynthesis, plants and bacteria, glutamate => heme (module M00121, complete in this genome)
1. L-Glutamate <=> L-Glutamyl-tRNA(Glu). tRNA(Glu) + L-Glutamate + ATP <=> L-Glutamyl-tRNA(Glu) + Diphosphate + AMP (R05578, EC 6.1.1.17). Catalysed by glutamyl-tRNA synthetase: Palpr_1326.
2. L-Glutamyl-tRNA(Glu) <=> (S)-4-Amino-5-oxopentanoate. L-Glutamyl-tRNA(Glu) + NADPH + H+ <=> (S)-4-Amino-5-oxopentanoate + tRNA(Glu) + NADP+ (R04109, EC 1.2.1.70). Catalysed by glutamyl-tRNA reductase: Palpr_2585.
3. (S)-4-Amino-5-oxopentanoate <=> 5-Aminolevulinate. 5-Aminolevulinate <=> (S)-4-Amino-5-oxopentanoate (R02272, EC 5.4.3.8). Catalysed by glutamate-1-semialdehyde 2,1-aminomutase: Palpr_2581.
4. 5-Aminolevulinate <=> Porphobilinogen. 2 5-Aminolevulinate <=> Porphobilinogen + 2 H2O (R00036, EC 4.2.1.24). Catalysed by porphobilinogen synthase: Palpr_2582.
5. Porphobilinogen <=> Hydroxymethylbilane. 4 Porphobilinogen + H2O <=> Hydroxymethylbilane + 4 Ammonia (R00084, EC 2.5.1.61). Catalysed by hydroxymethylbilane synthase: Palpr_2584.
6. Hydroxymethylbilane <=> Uroporphyrinogen III. Hydroxymethylbilane <=> Uroporphyrinogen III + H2O (R03165, EC 4.2.1.75). Catalysed by uroporphyrinogen-III synthase: Palpr_2184, Palpr_2583.
7. Uroporphyrinogen III <=> Coproporphyrinogen III. Uroporphyrinogen III <=> Coproporphyrinogen III + 4 CO2 (R03197, EC 4.1.1.37). Catalysed by uroporphyrinogen decarboxylase: Palpr_2580.
8. Coproporphyrinogen III <=> Protoporphyrinogen IX. Coproporphyrinogen III + 2 S-Adenosyl-L-methionine <=> Protoporphyrinogen IX + 2 CO2 + 2 L-Methionine + 2 5'-Deoxyadenosine (R06895, EC 1.3.98.3). Catalysed by oxygen-independent coproporphyrinogen III oxidase: Palpr_2579.
9. Protoporphyrinogen IX <=> Protoporphyrin. Protoporphyrinogen IX + 3 Oxygen <=> Protoporphyrin + 3 Hydrogen peroxide (R03222, EC 1.3.3.4). Catalysed by protoporphyrinogen/coproporphyrinogen III oxidase: Palpr_2577.
10. Protoporphyrin <=> Heme. Protoporphyrin + Fe2+ <=> Heme + 2 H+ (R00310, EC 4.98.1.1). Catalysed by protoporphyrin/coproporphyrin ferrochelatase: Palpr_2578.

## Cobalamin biosynthesis, cobyrinate a,c-diamide => cobalamin (module M00122, complete in this genome)
1. Cob(II)yrinate a,c diamide <=> Adenosyl cobyrinate a,c diamide. 2 ATP + 2 Cob(II)yrinate a,c diamide + [Reduced NADPH---hemoprotein reductase] <=> 2 Triphosphate + 2 Adenosyl cobyrinate a,c diamide + [Oxidized NADPH---hemoprotein reductase] (R12184, EC 2.5.1.17). Catalysed by cob(I)alamin adenosyltransferase: Palpr_2500; cob(I)alamin adenosyltransferase: Palpr_0789, Palpr_2574.
2. Adenosyl cobyrinate a,c diamide <=> Adenosyl cobyrinate hexaamide. Adenosyl cobyrinate a,c diamide + 4 L-Glutamine + 4 ATP + 4 H2O <=> Adenosyl cobyrinate hexaamide + 4 L-Glutamate + 4 Orthophosphate + 4 ADP (R05225, EC 6.3.5.10). Catalysed by adenosylcobyric acid synthase: Palpr_0790.
3. Adenosyl cobyrinate hexaamide <=> Adenosyl cobinamide. ATP + Adenosyl cobyrinate hexaamide + (R)-1-Aminopropan-2-ol <=> ADP + Orthophosphate + Adenosyl cobinamide (R07302, EC 6.3.1.10). Catalysed by adenosylcobinamide-phosphate synthase: Palpr_0792.
4. Adenosyl cobinamide <=> Adenosyl cobinamide phosphate. Adenosyl cobinamide + ATP <=> Adenosyl cobinamide phosphate + ADP (R05221, EC 2.7.1.156). Catalysed by adenosylcobinamide kinase / adenosylcobinamide-phosphate guanylyltransferase: Palpr_0794. Alternatively: Adenosyl cobinamide + GTP <=> Adenosyl cobinamide phosphate + GDP (R06558, EC 2.7.1.156). Catalysed by adenosylcobinamide kinase / adenosylcobinamide-phosphate guanylyltransferase: Palpr_0794.
Alternative to steps 3-4: Adenosyl cobyrinate hexaamide <=> Adenosyl cobinamide phosphate. Adenosyl cobyrinate hexaamide + D-1-Aminopropan-2-ol O-phosphate + ATP <=> Adenosyl cobinamide phosphate + ADP + Orthophosphate (R06529, EC 6.3.1.10). Catalysed by adenosylcobinamide-phosphate synthase: Palpr_0792.
5. Adenosyl cobinamide phosphate <=> Adenosine-GDP-cobinamide. Adenosyl cobinamide phosphate + GTP <=> Adenosine-GDP-cobinamide + Diphosphate (R05222, EC 2.7.7.62). Catalysed by adenosylcobinamide kinase / adenosylcobinamide-phosphate guanylyltransferase: Palpr_0794.
6. New starting compound: Dimethylbenzimidazole <=> N1-(5-Phospho-alpha-D-ribosyl)-5,6-dimethylbenzimidazole. Nicotinate D-ribonucleotide + Dimethylbenzimidazole <=> Nicotinate + N1-(5-Phospho-alpha-D-ribosyl)-5,6-dimethylbenzimidazole + H+ (R04148, EC 2.4.2.21). Catalysed by nicotinate-nucleotide--dimethylbenzimidazole phosphoribosyltransferase: Palpr_0795.
7. N1-(5-Phospho-alpha-D-ribosyl)-5,6-dimethylbenzimidazole <=> alpha-Ribazole. N1-(5-Phospho-alpha-D-ribosyl)-5,6-dimethylbenzimidazole + H2O <=> alpha-Ribazole + Orthophosphate (R04594, EC 3.1.3.73). Catalysed by alpha-ribazole phosphatase: Palpr_0797.
8. Adenosine-GDP-cobinamide + alpha-Ribazole <=> Cobamide coenzyme. Cobamide coenzyme + GMP <=> Adenosine-GDP-cobinamide + alpha-Ribazole (R05223, EC 2.7.8.26). Catalysed by adenosylcobinamide-GDP ribazoletransferase: Palpr_0796.

## Lysine biosynthesis, DAP aminotransferase pathway, aspartate => lysine (module M00527, complete in this genome)
1. L-Aspartate <=> 4-Phospho-L-aspartate. ATP + L-Aspartate <=> ADP + 4-Phospho-L-aspartate (R00480, EC 2.7.2.4). Catalysed by aspartate kinase: Palpr_0234, Palpr_2973; bifunctional aspartokinase / homoserine dehydrogenase 1: aspartate kinase (Palpr_0165).
2. 4-Phospho-L-aspartate <=> L-Aspartate 4-semialdehyde. L-Aspartate 4-semialdehyde + Orthophosphate + NADP+ <=> 4-Phospho-L-aspartate + NADPH + H+ (R02291, EC 1.2.1.11). Catalysed by aspartate-semialdehyde dehydrogenase: Palpr_2098.
3. L-Aspartate 4-semialdehyde <=> (2S,4S)-4-Hydroxy-2,3,4,5-tetrahydrodipicolinate. L-Aspartate 4-semialdehyde + Pyruvate <=> (2S,4S)-4-Hydroxy-2,3,4,5-tetrahydrodipicolinate + H2O (R10147, EC 4.3.3.7). Catalysed by 4-hydroxy-tetrahydrodipicolinate synthase: Palpr_1060.
4. (2S,4S)-4-Hydroxy-2,3,4,5-tetrahydrodipicolinate <=> 2,3,4,5-Tetrahydrodipicolinate. 2,3,4,5-Tetrahydrodipicolinate + NAD+ + H2O <=> (2S,4S)-4-Hydroxy-2,3,4,5-tetrahydrodipicolinate + NADH + H+ (R04198, EC 1.17.1.8). Catalysed by 4-hydroxy-tetrahydrodipicolinate reductase: Palpr_0778, Palpr_1514. Alternatively: 2,3,4,5-Tetrahydrodipicolinate + NADP+ + H2O <=> (2S,4S)-4-Hydroxy-2,3,4,5-tetrahydrodipicolinate + NADPH + H+ (R04199, EC 1.17.1.8). Catalysed by 4-hydroxy-tetrahydrodipicolinate reductase: Palpr_0778, Palpr_1514.
5. 2,3,4,5-Tetrahydrodipicolinate <=> LL-2,6-Diaminoheptanedioate. LL-2,6-Diaminoheptanedioate + 2-Oxoglutarate <=> 2,3,4,5-Tetrahydrodipicolinate + L-Glutamate + H2O (R07613, EC 2.6.1.83). Catalysed by LL-diaminopimelate aminotransferase: Palpr_0801, Palpr_1095, Palpr_1524.
6. LL-2,6-Diaminoheptanedioate <=> meso-2,6-Diaminoheptanedioate (R02735, EC 5.1.1.7). Catalysed by diaminopimelate epimerase: Palpr_1094.
7. meso-2,6-Diaminoheptanedioate <=> L-Lysine. meso-2,6-Diaminoheptanedioate <=> L-Lysine + CO2 (R00451, EC 4.1.1.20). Catalysed by diaminopimelate decarboxylase: Palpr_2974.

## PreQ1 biosynthesis, GTP => 7-Aminomethyl-7-deazaguanine (module M00988, complete in this genome)
1. GTP <=> Formamidopyrimidine nucleoside triphosphate. GTP + H2O <=> Formamidopyrimidine nucleoside triphosphate (R00428, EC 3.5.4.16). Catalysed by GTP cyclohydrolase IA: Palpr_2385.
2. Formamidopyrimidine nucleoside triphosphate <=> 2,5-Diaminopyrimidine nucleoside triphosphate. Formamidopyrimidine nucleoside triphosphate + H2O <=> 2,5-Diaminopyrimidine nucleoside triphosphate + Formate (R05046, EC 3.5.4.16). Catalysed by GTP cyclohydrolase IA: Palpr_2385.
3. 2,5-Diaminopyrimidine nucleoside triphosphate <=> 2,5-Diamino-6-(5'-triphosphoryl-3',4'-trihydroxy-2'-oxopentyl)-amino-4-oxopyrimidine (R05048, EC 3.5.4.16). Catalysed by GTP cyclohydrolase IA: Palpr_2385.
